Pathway: Nicotinate and nicotinamide metabolism - Hydrogenobaculum sp. HO
KEGG pathway hho00760
Organism: Hydrogenobaculum sp. HO (Prokaryotes > Bacteria > Aquificota > Hydrogenobaculum)
Derived from the reference map by orthology, which does not show that the pathway is active here.
Class: Metabolism > Metabolism of cofactors and vitamins

## NAD biosynthesis, aspartate => quinolinate => NAD (module M00115, complete in this genome)
Step 1: L-Aspartate => Iminoaspartate. L-Aspartate + Oxygen <=> Iminoaspartate + Hydrogen peroxide (R00481, EC 1.4.3.16). Catalysed by L-aspartate oxidase: HydHO_0585.
Step 2: Iminoaspartate => Quinolinate. Quinolinate + 2 H2O + Orthophosphate <=> Iminoaspartate + Glycerone phosphate (R04292, EC 2.5.1.72). Catalysed by quinolinate synthase: HydHO_0019.
Step 3: Quinolinate => Nicotinate D-ribonucleotide. Nicotinate D-ribonucleotide + Diphosphate + CO2 <=> Quinolinate + 5-Phospho-alpha-D-ribose 1-diphosphate (R03348, EC 2.4.2.19). Catalysed by nicotinate-nucleotide pyrophosphorylase (carboxylating): HydHO_1045.
Step 4: Nicotinate D-ribonucleotide <=> Deamino-NAD+. ATP + Nicotinate D-ribonucleotide <=> Diphosphate + Deamino-NAD+ (R03005, EC 2.7.7.18). Catalysed by nicotinate-nucleotide adenylyltransferase: HydHO_0410.
Step 5: Deamino-NAD+ => NAD+. ATP + Deamino-NAD+ + L-Glutamine + H2O <=> AMP + Diphosphate + NAD+ + L-Glutamate (R00257, EC 6.3.5.1). Catalysed by NAD+ synthase (glutamine-hydrolysing): HydHO_1390.

## Further reactions
Nicotinamide D-ribonucleotide <=> NAD+. ATP + Nicotinamide D-ribonucleotide <=> Diphosphate + NAD+ (R00137, EC 2.7.7.18). Catalysed by nicotinate-nucleotide adenylyltransferase: HydHO_0410.
NAD+ => NADP+. ATP + NAD+ <=> ADP + NADP+ (R00104, EC 2.7.1.23). Catalysed by NAD+ kinase: HydHO_1374.
Nicotinamide D-ribonucleotide => Nicotinate D-ribonucleotide. Nicotinamide D-ribonucleotide + H2O <=> Nicotinate D-ribonucleotide + Ammonia (R02322, EC 3.5.1.42). Catalysed by nicotinamide-nucleotide amidase: HydHO_0849.

## Modules complete in this genome
NAD biosynthesis, aspartate => quinolinate => NAD (M00115)
